Fructose and mannose metabolism - Salmonella enterica subsp. enterica serovar Agona 24249
KEGG pathway sens00051
Organism: Salmonella enterica subsp. enterica serovar Agona 24249 (Prokaryotes > Bacteria > Enterobacteria > Salmonella)
Genes are placed on KEGG's reference pathway by orthology. The organism may not use every step.
Class: Metabolism > Carbohydrate metabolism

## GDP-Man biosynthesis, Fru-6P => GDP-Man (module M01000, complete in this genome)
1. D-Fructose 6-phosphate <=> D-Mannose 6-phosphate. D-Mannose 6-phosphate <=> D-Fructose 6-phosphate (R00772, EC 5.3.1.8). Catalysed by mannose-6-phosphate isomerase: Q786_07915.
2. D-Mannose 6-phosphate <=> D-Mannose 1-phosphate (R01818, EC 5.4.2.8). Catalysed by phosphomannomutase: Q786_10285, Q786_10390.
3. D-Mannose 1-phosphate => GDP-mannose. GTP + D-Mannose 1-phosphate <=> Diphosphate + GDP-mannose (R00885, EC 2.7.7.13). Catalysed by mannose-1-phosphate guanylyltransferase: cpsB (Q786_10290), cpsB (Q786_10395).

## GDP-L-Fuc biosynthesis, GDP-Man => GDP-L-Fuc (module M01016, complete in this genome)
1. GDP-mannose => GDP-4-dehydro-6-deoxy-D-mannose. GDP-mannose <=> GDP-4-dehydro-6-deoxy-D-mannose + H2O (R00888, EC 4.2.1.47). Catalysed by GDPmannose 4,6-dehydratase: Q786_10415.
2. GDP-4-dehydro-6-deoxy-D-mannose => GDP-L-fucose. GDP-L-fucose + NADP+ <=> GDP-4-dehydro-6-deoxy-D-mannose + NADPH + H+ (R05692, EC 1.1.1.271). Catalysed by GDP-L-fucose synthase: Q786_10410.

## Further reactions
  D-Fructose => D-Fructose 6-phosphate. ATP + D-Fructose <=> ADP + D-Fructose 6-phosphate (R00760, EC 2.7.1.4). Catalysed by fructokinase: Q786_01935.
  D-Fructose 6-phosphate => D-Fructose 1,6-bisphosphate. ATP + D-Fructose 6-phosphate <=> ADP + D-Fructose 1,6-bisphosphate (R00756, EC 2.7.1.11). Catalysed by 6-phosphofructokinase 1: Q786_19950; 6-phosphofructokinase 2: Q786_08625.
  D-Fructose 1,6-bisphosphate => D-Fructose 6-phosphate. D-Fructose 1,6-bisphosphate + H2O <=> D-Fructose 6-phosphate + Orthophosphate (R00762, EC 3.1.3.11). Catalysed by fructose-1,6-bisphosphatase II: Q786_20055; fructose-1,6-bisphosphatase I: Q786_21750.
  D-Fructose 1,6-bisphosphate <=> D-Glyceraldehyde 3-phosphate. D-Fructose 1,6-bisphosphate <=> Glycerone phosphate + D-Glyceraldehyde 3-phosphate (R01068, EC 4.1.2.13). Catalysed by fructose-bisphosphate aldolase, class II: Q786_14860; fructose-bisphosphate aldolase, class I: Q786_10620.
  D-Glyceraldehyde 3-phosphate <=> Glycerone phosphate (R01015, EC 5.3.1.1). Catalysed by triosephosphate isomerase (TIM): Q786_20035.
  D-Fructose 1-phosphate <=> Glycerone phosphate + D-Glyceraldehyde (R02568, EC 4.1.2.13). Catalysed by fructose-bisphosphate aldolase, class II: Q786_14860; fructose-bisphosphate aldolase, class I: Q786_10620.
  D-Fructose 1-phosphate => D-Fructose 1,6-bisphosphate. ATP + D-Fructose 1-phosphate <=> ADP + D-Fructose 1,6-bisphosphate (R13203, EC 2.7.1.56). Catalysed by 1-phosphofructokinase: fruK (Q786_10945).
  D-Fructose => D-Fructose 1-phosphate. Protein N(pi)-phospho-L-histidine + D-Fructose <=> Protein histidine + D-Fructose 1-phosphate (R03232, EC 2.7.1.202). Catalysed by fructose PTS system EIIBC or EIIC component: Q786_10940, Q786_18900.
  D-Mannose => D-Mannose 6-phosphate. Protein N(pi)-phospho-L-histidine + D-Mannose <=> Protein histidine + D-Mannose 6-phosphate (R02630, EC 2.7.1.191). Catalysed by mannose PTS system EIIAB component: Q786_06040; mannose PTS system EIIC component: Q786_06035; mannose PTS system EIID component: Q786_06030.
  2-(alpha-D-Mannosyl)-3-phosphoglycerate => 2-O-(alpha-D-Mannosyl)-D-glycerate. 2-(alpha-D-Mannosyl)-3-phosphoglycerate + H2O <=> 2-O-(alpha-D-Mannosyl)-D-glycerate + Orthophosphate (R05790, EC 3.1.3.70). Catalysed by mannosyl-3-phosphoglycerate phosphatase: Q786_05285.
  L-Rhamnose <=> L-Rhamnulose (R02437, EC 5.3.1.14). Catalysed by L-rhamnose isomerase: Q786_19865.
  L-Rhamnulose => L-Rhamnulose 1-phosphate. ATP + L-Rhamnulose <=> ADP + L-Rhamnulose 1-phosphate (R03014, EC 2.7.1.5). Catalysed by rhamnulokinase: rhaB (Q786_19870).
  L-Rhamnulose 1-phosphate => (S)-Lactaldehyde + Glycerone phosphate. L-Rhamnulose 1-phosphate <=> Glycerone phosphate + (S)-Lactaldehyde (R02263, EC 4.1.2.19). Catalysed by rhamnulose-1-phosphate aldolase: Q786_19860.
  L-Rhamnonate => 2-Dehydro-3-deoxy-L-rhamnonate. L-Rhamnonate <=> 2-Dehydro-3-deoxy-L-rhamnonate + H2O (R03774, EC 4.2.1.90). Catalysed by L-rhamnonate dehydratase: Q786_11295.
  2-Dehydro-3-deoxy-L-rhamnonate => (S)-Lactaldehyde. 2-Dehydro-3-deoxy-L-rhamnonate <=> (S)-Lactaldehyde + Pyruvate (R02261, EC 4.1.2.53). Catalysed by 2-dehydro-3-deoxy-L-rhamnonate aldolase: Q786_11285.
  D-Sorbitol <=> D-Fructose. D-Sorbitol + NAD+ <=> D-Fructose + NADH + H+ (R00875, EC 1.1.1.14). Catalysed by L-iditol 2-dehydrogenase: Q786_21240, Q786_21250.
  alpha-D-Glucose <=> D-Fructose (R00878, EC 5.3.1.5). Catalysed by xylose isomerase: Q786_17885.
  D-Sorbitol => Sorbitol 6-phosphate. Protein N(pi)-phospho-L-histidine + D-Sorbitol <=> Protein histidine + Sorbitol 6-phosphate (R05820, EC 2.7.1.198). Catalysed by glucitol/sorbitol PTS system EIIA component: Q786_13630; glucitol/sorbitol PTS system EIIB component: srlE (Q786_13625); glucitol/sorbitol PTS system EIIC component: srlA (Q786_13620).
  Sorbitol 6-phosphate <=> D-Fructose 6-phosphate. Sorbitol 6-phosphate + NAD+ <=> D-Fructose 6-phosphate + NADH + H+ (R07133, EC 1.1.1.140). Catalysed by sorbitol-6-phosphate 2-dehydrogenase: Q786_13635.
  L-Fucose <=> L-Fuculose (R03163, EC 5.3.1.25, 5.3.1.3). Catalysed by L-fucose/D-arabinose isomerase: fucI (Q786_14385).
  L-Fuculose => L-Fuculose 1-phosphate. ATP + L-Fuculose <=> ADP + L-Fuculose 1-phosphate (R03241, EC 2.7.1.51). Catalysed by L-fuculokinase: Q786_14390.
  L-Fuculose 1-phosphate => (S)-Lactaldehyde + Glycerone phosphate. L-Fuculose 1-phosphate <=> Glycerone phosphate + (S)-Lactaldehyde (R02262, EC 4.1.2.17). Catalysed by L-fuculose-phosphate aldolase: Q786_14375.
  D-Allulose 6-phosphate <=> D-Fructose 6-phosphate (R09031, EC 5.1.3.-). Catalysed by D-allulose-6-phosphate 3-epimerase: Q786_21255.
  D-Mannitol 1-phosphate <=> D-Fructose 6-phosphate. D-Mannitol 1-phosphate + NAD+ <=> D-Fructose 6-phosphate + NADH + H+ (R00758, EC 1.1.1.17). Catalysed by mannitol-1-phosphate 5-dehydrogenase: Q786_18020.
  D-Mannitol 1-phosphate <=> Mannitol. D-Mannitol 1-phosphate + H2O <=> Mannitol + Orthophosphate (R02167, EC 3.1.3.22). Catalysed by mannitol-1-/sugar-/sorbitol-6-phosphatase: Q786_11515; mannitol-1-/sugar-/sorbitol-6-/2-deoxyglucose-6-phosphatase: Q786_08645.
  Mannitol => D-Mannitol 1-phosphate. Protein N(pi)-phospho-L-histidine + Mannitol <=> Protein histidine + D-Mannitol 1-phosphate (R02704, EC 2.7.1.197). Catalysed by mannitol PTS system EIICBA or EIICB component: Q786_18015.

## Modules complete in this genome
  GDP-L-Fuc biosynthesis, GDP-Man => GDP-L-Fuc (M01016)
  GDP-Man biosynthesis, Fru-6P => GDP-Man (M01000)
